Aromatic Compound degradation in an organism or community that the file does not name
Subsystem of carveme_model (C-CoMP-STC/GEM-mit1002), a genome-scale metabolic model of an organism or community that the file does not name. It holds 3 reactions.
The model file names no subsystems; reactions are grouped by the subsystem or pathway that their identifiers have in BiGG, VMH, KEGG or MetaCyc, so a group may be only a fragment of its pathway.

- CoA + 4 H+ + O-Succinylbenzoyl-CoA ⇌ Benzoyl-CoA + Succinyl-CoA in the cytosol. Benzoylsuccinyl-CoA thiolase, no gene assigned.
- Benzoate + 4 H+ + Succinyl-CoA ⇌ Benzoyl-CoA + Succinate in the cytosol. Succinyl:benzoate CoA transferase, no gene assigned.
- Benzaldehyde + H2O + NAD+ ⇌ Benzoate + 2 H+ + NADH in the cytosol. Benzaldehyde dehydrogenase (EC 1.2.1.28, 1.2.1.29), no gene assigned.